Pathway: Lysine degradation - Aggregatibacter actinomycetemcomitans 624
KEGG pathway aact00310
Organism: Aggregatibacter actinomycetemcomitans 624 (Prokaryotes > Bacteria > other Gammaproteobacteria > Aggregatibacter)
The steps and any description are KEGG's general ones. This genome's genes are matched to them by orthology.
Class: Metabolism > Amino acid metabolism

[Reactions]
* Acetoacetyl-CoA => Acetyl-CoA. 2 Acetyl-CoA <=> CoA + Acetoacetyl-CoA (R00238, EC 2.3.1.9). Catalysed by acetyl-CoA C-acetyltransferase: ACT75_03790.
* [Dihydrolipoyllysine-residue succinyltransferase] S-glutaryldihydrolipoyllysine => Glutaryl-CoA. Glutaryl-CoA + Enzyme N6-(dihydrolipoyl)lysine <=> CoA + [Dihydrolipoyllysine-residue succinyltransferase] S-glutaryldihydrolipoyllysine (R02571, EC 2.3.1.61). Catalysed by 2-oxoglutarate dehydrogenase E2 component (dihydrolipoamide succinyltransferase): ACT75_09965.
* Enzyme N6-(dihydrolipoyl)lysine => Enzyme N6-(lipoyl)lysine. Enzyme N6-(dihydrolipoyl)lysine + NAD+ <=> Enzyme N6-(lipoyl)lysine + NADH + H+ (R07618, EC 1.8.1.4). Catalysed by dihydrolipoyl dehydrogenase: ACT75_01210.
* Acetoacetate + Butanoyl-CoA => Acetoacetyl-CoA. Butanoyl-CoA + Acetoacetate <=> Butanoic acid + Acetoacetyl-CoA (R01365, EC 2.8.3.9). Catalysed by acetate CoA/acetoacetate CoA-transferase alpha subunit: ACT75_03775; acetate CoA/acetoacetate CoA-transferase beta subunit: ACT75_03780.
